One subsystem of agita_genomic (mishakula-group/Dechloromonas_agitata_GSM), a genome-scale metabolic model of an organism or community that the file does not name: 4 reactions and 3 genes.
The model file names no subsystems; reactions are grouped by the subsystem or pathway that their identifiers have in BiGG, VMH, KEGG or MetaCyc, so a group may be only a fragment of its pathway.

1. 5-Formyltetrahydrofolate cyclo-ligase (ADP-forming), EC 6.3.3.2
   5-Formyltetrahydrofolate0 [agitata_c] + ATP0 [agitata_c] + 0.01 agitata_FTCL_agitata_c upper bound [fraction_reaction] → ADP0 [agitata_c] + 5-10-Methenyltetrahydrofolate0 [agitata_c] + Phosphate0 [agitata_c]

2. 10-Formyltetrahydrofolate:5'-phosphoribosylglycinamide formyltransferase, EC 2.1.2.2
   10-Formyltetrahydrofolate0 [agitata_c] + GAR0 [agitata_c] + 0.01 agitata_FPGFTh_agitata_c upper bound [fraction_reaction] ⇌ N-Formyl-GAR0 [agitata_c] + H+0 [agitata_c] + Tetrahydrofolate0 [agitata_c] + 0.01 agitata_FPGFTh_agitata_c lower bound [fraction_reaction]
   Genes: agitata_NZ_KI912532_1_3514565_3513996

3. 5,6,7,8-tetrahydrofolate:NAD+ oxidoreductase, EC 1.5.1.3, 1.5.1.4
   NAD0 + Tetrahydrofolate0 → Dihydrofolate0 + H+0 + NADH0  (agitata_c)
   Genes: agitata_NZ_KI912532_1_1502968_1502504 Closed in the default model.

4. S-aminomethyldihydrolipoylprotein:(6S)-tetrahydrofolate aminomethyltransferase (ammonia-forming), EC 2.1.2.10
   S-Aminomethyldihydrolipoylprotein0 [agitata_c] + Tetrahydrofolate0 [agitata_c] + 0.01 agitata_GCCb_agitata_c upper bound [fraction_reaction] → Dihydrolipolprotein0 [agitata_c] + 5-10-Methylenetetrahydrofolate0 [agitata_c] + NH30 [agitata_c]
   Genes: agitata_NZ_KI912532_1_2405284_2404199

Genes: agitata_NZ_KI912532_1_1502968_1502504, agitata_NZ_KI912532_1_3514565_3513996, agitata_NZ_KI912532_1_2405284_2404199

Subsystem: One carbon pool by folate